One subsystem of Generated by homology with MetaCyc database (JunGeng/Microbiota-D3), a genome-scale metabolic model of Bifidobacterium adolescentis ATCC 15703: 3 reactions and 3 genes.

1. glycerate 2-kinase, EC 2.7.1.165
   ATP + (R)-glycerate → 2-phospho-D-glycerate + ADP + H+  (system)
   Genes: BAD_RS06320

2. enolase;phosphoglycerate enolase;phosphopyruvate hydratase, EC 4.2.1.11
   2-phospho-D-glycerate ⇌ phosphoenolpyruvate + H2O  (system)
   Genes: eno

3. pyruvate kinase, EC 2.7.1.40
   ADP + phosphoenolpyruvate + H+ → ATP + pyruvate  (system)
   Genes: pyk

Subsystem: Entner-Doudoroff pathway II (non-phosphorylative)